Aromatic Compounds Degradation, B Ketoadipate pathway in an organism or community that the file does not name
Subsystem of iBova (maureencarey/paradigm), a genome-scale metabolic model of an organism or community that the file does not name. It holds 3 reactions.
The model file names no subsystems; reactions are grouped by the subsystem or pathway that their identifiers have in BiGG, VMH, KEGG or MetaCyc, so a group may be only a fragment of its pathway.

- Trans 4 Hydroxycinnamate + ATP + CoA -> AMP + P coumaroyl CoA + Diphosphate in the cytoplasm. 4-Coumarate:Coa Ligase (AMP-Forming) (EC 6.2.1.12), no gene assigned.
- 3,4-Dihydroxy-trans-cinnamate + ATP + CoA -> AMP + Caffeoyl-CoA + Diphosphate in the cytoplasm. Feruloyl coenzyme A synthetase  AMP forming (EC 6.2.1.12), no gene assigned.
- ATP + CoA + Ferulate -> AMP + Feruloyl-CoA + Diphosphate in the cytoplasm. Feruloyl coenzyme A synthetase  AMP forming (EC 6.2.1.34, 6.2.1.12), no gene assigned.